Urea cycle in Bacteroides graminisolvens DSM 19988
Subsystem of AGORA 1.03 Bacteroides graminisolvens DSM 19988, a genome-scale metabolic model of Bacteroides graminisolvens DSM 19988. It holds 7 reactions and 5 genes.

reaction | equation | compartment | EC | gene rule | PMID
N-acetylglutamate synthase | Acetyl-CoA + L-glutamate(1-) → N-acetyl-L-glutamate(2-) + CoA + H+ | cytosol | 2.3.1.1 | - | -
Acetylornithine deacetylase, reversible | N(2)-acetyl-L-ornithine + H2O ⇌ acetate + Ornithine | cytosol | - | g.207058.CDS.624 | -
L Citrulline N5 carbamoyldihydrolase | L-citrulline + H2O + 2 H+ ⇌ CO2 + Ammonium + Ornithine | cytosol | - | g.207058.CDS.2952 | -
Ornithine Decarboxylase | H+ + Ornithine → CO2 + Putrescine | cytosol | 4.1.1.17 | g.207058.CDS.1327 | -
N-acetyl-g-glutamyl-phosphate reductase | 2-acetamido-5-oxopentanoate + NADP+ + phosphate ⇌ N-acetyl-L-gamma-glutamyl phosphate(3-) + H+ + NADPH | cytosol | 1.2.1.38 | g.207058.CDS.807 | -
L-Glutamate 5-Semialdehyde Dehydratase (Spontaneous) | L-Glutamate 5-semialdehyde → 1-Pyrroline-5-carboxylate + H2O + H+ | cytosol | - | unknown gene | -
2-Oxoglutaramate Amidohydrolase | 2-oxoglutaramate + H2O → 2-Oxoglutarate + Ammonium | cytosol | 3.5.1.111, 3.5.1.3 | g.207058.CDS.815 | -

Genes: g.207058.CDS.624, g.207058.CDS.807, g.207058.CDS.2952, g.207058.CDS.1327, g.207058.CDS.815